One subsystem of 1419876.0 (lanl/friendlyNets), a genome-scale metabolic model of Blastomonas sp. CACIA14H2: 15 reactions and 18 genes.
The model file names no subsystems; reactions are grouped by the subsystem or pathway that their identifiers have in BiGG, VMH, KEGG or MetaCyc, so a group may be only a fragment of its pathway.

- Acetyl-CoA + L-Serine -> CoA + O-Acetyl-L-serine in the cytosol. acetyl-CoA:L-serine O-acetyltransferase (EC 2.3.1.30), encoded by ESZ86004.1.
- H2S + O-Acetyl-L-serine -> Acetate + L-Cysteine in the cytosol. O3-acetyl-L-serine:hydrogen-sulfide 2-amino-2-carboxyethyltransferase (EC 2.5.1.47, 2.5.1.65), encoded by ESZ88685.1.
- 2-Oxoglutarate + L-Cysteine <-> Mercaptopyruvate + L-Glutamate in the cytosol. L-Cysteine:2-oxoglutarate aminotransferase (EC 2.6.1.1, 2.6.1.3), encoded by ESZ88529.1 or ESZ88499.1 or ESZ88415.1.
- L-Cysteine + O-Succinyl-L-homoserine <-> Succinate + H+ + (2R)-2-azaniumyl-4-{[(2R)-2-azaniumyl-2-carboxylatoethyl]sulfanyl}butanoate in the cytosol. O-Succinyl-L-homoserine succinate-lyase (adding cysteine) (EC 2.5.1.48, 4.2.99.9), encoded by ESZ85523.1.
- O-Succinyl-L-homoserine + H2S -> Succinate + Homocysteine in the cytosol. O4-succinyl-L-homoserine:hydrogen sulfide S-(3-amino-3-carboxypropyl)transferase (EC 2.5.1.-, 2.5.1.48), encoded by ESZ85523.1.
- Homocysteine + 5-Methyltetrahydrofolate <-> L-Methionine + Tetrahydrofolate in the cytosol. 5-Methyltetrahydrofolate:L-homocysteine S-methyltransferase (EC 2.1.1.13), encoded by ESZ85831.1 or ESZ85830.1.
- L-Methionine + H2O + ATP -> Phosphate + PPi + S-Adenosyl-L-methionine + H+ in the cytosol. ATP:L-methionine S-adenosyltransferase (EC 2.5.1.6), encoded by ESZ85441.1.
- H2O + L-Methionine + trdox <-> L-Methionine S-oxide + trdrd in the cytosol. L-methionine:oxidized-thioredoxin S-oxidoreductase (EC 1.8.4.13, 1.8.4.14), encoded by ESZ86782.1 or ESZ88145.1 or ESZ85445.1.
- O-Acetyl-L-homoserine + H2S2O3 + trdrd -> Acetate + H+ + Sulfite + Homocysteine + trdox in the cytosol. O-acetyl-L-homoserine acetate-lyase (L-homocysteine forming), encoded by ESZ85523.1.
- H2O + S-Adenosyl-homocysteine <-> Homocysteine + Adenosine in the cytosol. S-Adenosyl-L-homocysteine hydrolase (EC 3.3.1.1), encoded by ESZ88889.1.
- H2O + L-Methionine <-> MTTL + NH3 + 2-Oxobutyrate in the cytosol. L-methionine methanethiol-lyase (deaminating;2-oxobutanoate-forming) (EC 4.4.1.11), encoded by ESZ87029.1.
- Acetyl-CoA + L-Homoserine -> CoA + O-Acetyl-L-homoserine in the cytosol. Acetyl-CoA:L-homoserine O-acetyltransferase (EC 2.3.1.31), encoded by ESZ86217.1 or ESZ86926.1.
- H2S + O-Acetyl-L-homoserine -> Acetate + Homocysteine in the cytosol. O-acetyl-L-homoserine:hydrogen sulfide S-(3-amino-3-carboxypropyl)transferase (EC 2.5.1.49, 4.2.99.10), encoded by ESZ85523.1.
- S-Adenosylmethioninamine + Putrescine -> Spermidine + H+ + 5-Methylthioadenosine in the cytosol. S-Adenosylmethioninamine:putrescine 3-aminopropyltransferase (EC 2.5.1.16), encoded by ESZ85746.1.
- 5-Methylthioadenosine + Phosphate <-> methylthioribose-1-phosphate + Adenine in the cytosol. S-methyl-5'-thioadenosine:phosphate S-methyl-5-thio-alpha-D-ribosyl-transferase (EC 2.4.2.28), encoded by ESZ87435.1.

Genes: ESZ86004.1, ESZ88685.1, ESZ87435.1, ESZ85523.1, ESZ85441.1, ESZ88529.1, ESZ88499.1, ESZ88415.1, ESZ86782.1, ESZ88145.1, ESZ85445.1, ESZ86217.1, ESZ86926.1, ESZ87029.1, ESZ85831.1, ESZ85830.1, ESZ85746.1, ESZ88889.1

Subsystem: Cysteine and methionine metabolism